Path2Models BMID000000140222: Fluorobenzoate degradation
Organism: Escherichia coli str. K-12 substr. MG1655
2 reactions and 1 gene.
The model assigns no subsystems; reactions are grouped by the KEGG pathway of their KEGG reaction, so a group may be only a fragment of its pathway. Arrows are two-way because the pipeline did not curate directions.

reaction | equation | compartment | EC | gene rule | PMID
4-fluoromuconolactone lactonohydrolase | H2O + 4-Fluoromuconolactone <=> 2 H(+) + maleylacetate + fluoride | intracellular | 3.1.1.45 | ysgA | -
5-fluoromuconolactone lactonohydrolase | H2O + 5-Fluoromuconolactone <=> 2 H(+) + maleylacetate + fluoride | intracellular | 3.1.1.45 | ysgA | -